Transport, ER membrane in Yarrowia lipolytica
Subsystem of v4.1.2 (Halion1/dFBA-Y.lipo), a genome-scale metabolic model of Yarrowia lipolytica. It holds 3 reactions.

1. diglyceride transport, cytoplasm-ER membrane
   diglyceride [cytoplasm] ⇌ diglyceride [endoplasmic reticulum membrane]
   Note: Collapsed lipid metabolism

2. 1-phosphatidyl-1D-myo-inositol transport, cytoplasm-ER membrane
   1-phosphatidyl-1D-myo-inositol [cytoplasm] ⇌ 1-phosphatidyl-1D-myo-inositol [endoplasmic reticulum membrane]
   Note: Collapsed lipid metabolism

3. linoleoyl-CoA transport, cytoplasm-ER membrane
   linoleoyl-CoA [cytoplasm] ⇌ linoleoyl-CoA [endoplasmic reticulum membrane]
   Note: Manual curation from iYali4